De Novo Triacylglycerol Biosynthesis TG(i-21:0/i-13:0/i-12:0) (SMP0041277, PW042181)

Organism: Homo sapiens
Category: Metabolic

Description:
A triglyceride (TG, triacylglycerol, TAG, or triacylglyceride) is an ester derived from glycerol and three fatty acids. Triglycerides are the main constituents of body fat in humans and other animals, as well as vegetable fat. They are also present in the blood to enable the bidirectional transference of adipose fat and blood glucose from the liver, and are a major component of human skin oils. (Wikipedia) De novo biosynthesis of triglycerides is also known as the phosphatidic acid pathway, and it is mainly associated with the liver and adipose tissue. All membrane-localized enzymes are coloured dark green in the image. First, dihydroxyacetone phosphate (or glycerone phosphate) from glycolysis is used by the cytosolic enzyme glycerol-3-phosphate dehydrogenase [NAD(+)] to synthesize sn-glycerol 3-phosphate. Second, the mitochondrial outer membrane enzyme glycerol-3-phosphate acyltransferase esterifies an acyl-group to the sn-1 position of sn-glycerol 3-phosphate to form 1-acyl-sn-glycerol 3-phosphate (lysophosphatidic acid or LPA). The next three steps are localized to the endoplasmic reticulum membrane. The enzyme 1-acyl-sn-glycerol-3-phosphate acyltransferase converts LPA into phosphatidic acid (1,2-diacyl-sn-glycerol 3-phosphate) by esterifying an acyl-group to the sn-2 position of the glycerol backbone. Next, magnesium-dependent phosphatidate phosphatase catalyzes the conversion of phosphatidic acid into diacylglycerol. Last, the enzyme diacylglycerol O-acyltransferase synthesizes triacylglycerol from diacylglycerol and a fatty acyl-CoA.

Reactions:
1. NADH + Dihydroxyacetone phosphate + Hydrogen Ion => NAD + Glycerol 3-phosphate; enzyme: Glycerol-3-phosphate dehydrogenase [NAD(+)], cytoplasmic (GPD1)
2. Isoheneicosanoyl-CoA + Glycerol 3-phosphate => Coenzyme A + LPA(i-21:0/0:0); enzyme: Glycerol-3-phosphate acyltransferase 1, mitochondrial (GPAM)
3. LPA(i-21:0/0:0) + Isotridecanoyl-CoA => Coenzyme A + PA(i-21:0/i-13:0); enzyme: 1-acyl-sn-glycerol-3-phosphate acyltransferase alpha (AGPAT1)
4. PA(i-21:0/i-13:0) + Water => DG(i-21:0/i-13:0/0:0) + Phosphate; enzyme: Phosphatidate phosphatase LPIN1 (LPIN1)
5. Isododecanoyl-CoA + DG(i-21:0/i-13:0/0:0) => TG(i-21:0/i-13:0/i-12:0) + Coenzyme A; enzyme: Diacylglycerol O-acyltransferase 1 (DGAT1)

Linked pathways:
Glycolysis via Dihydroxyacetone phosphate

Proteins:
Glycerol-3-phosphate acyltransferase 1, mitochondrial (GPAM, Q9HCL2); Glycerol-3-phosphate dehydrogenase [NAD(+)], cytoplasmic (GPD1, P21695); 1-acyl-sn-glycerol-3-phosphate acyltransferase alpha (AGPAT1, Q99943); Diacylglycerol O-acyltransferase 1 (DGAT1, O75907); Phosphatidate phosphatase LPIN1 (LPIN1, Q14693)

Metabolites:
Coenzyme A; DG(i-21:0/i-13:0/0:0); Dihydroxyacetone phosphate; Glycerol 3-phosphate; Hydrogen Ion; Isododecanoyl-CoA; Isoheneicosanoyl-CoA; Isotridecanoyl-CoA; LPA(i-21:0/0:0); NAD; NADH; PA(i-21:0/i-13:0); Phosphate; TG(i-21:0/i-13:0/i-12:0); Water

References:
PMID 18238778, PMID 21873652, PMID 16214399, PMID 8944226, PMID 24549054, PMID 7772607, PMID 14702039, PMID 17974005